FNEB6-bin-10_model_KBase_model (celawson87/reverseEcology): Polycyclic aromatic hydrocarbon degradation
Organism: an organism or community that the file does not name
3 reactions and 4 genes.
The model file names no subsystems; reactions are grouped by the subsystem or pathway that their identifiers have in BiGG, VMH, KEGG or MetaCyc, so a group may be only a fragment of its pathway.

reaction | equation | compartment | EC | gene rule | PMID
rxn03921_c0: rxn03921 | H2O + NAD + 1-Hydroxy-2-naphthaldehyde <=> NADH + 2 H+ + 1-Hydroxy-2-naphthoate | cytosol_0 | 1.2.1.- | FNEB6-bin-10.genome.CDS.13185 or FNEB6-bin-10.genome.CDS.10945 | -
rxn03906_c0: 1 hydroxy 2 naphthoate NADH oxygen oxidoreductase 2 hydroxylating decarboxylating | NADH + O2 + 2 H+ + 1-Hydroxy-2-naphthoate => H2O + NAD + CO2 + 1,2-Naphthalenediol | cytosol_0 | 1.14.13.1, 1.14.13.135 | FNEB6-bin-10.genome.CDS.14197 or FNEB6-bin-10.genome.CDS.8224 | -
rxn03915_c0: 2 formylbenzoate NAD oxidoreductase | H2O + NAD + o-Formylbenzoic acid <=> NADH + 2 H+ + Phthalate | cytosol_0 | 1.2.1.78 | FNEB6-bin-10.genome.CDS.13185 or FNEB6-bin-10.genome.CDS.10945 | -

Genes: FNEB6-bin-10.genome.CDS.14197, FNEB6-bin-10.genome.CDS.8224, FNEB6-bin-10.genome.CDS.13185, FNEB6-bin-10.genome.CDS.10945